One subsystem of Automatically generated model for Zebrafish-Full-het - Zebrafish-Full-het (SimonLammmm/ad-pd-retinoid), a genome-scale metabolic model of an organism or community that the file does not name: 5 reactions.
The model file names no subsystems; reactions are grouped by the subsystem or pathway that their identifiers have in BiGG, VMH, KEGG or MetaCyc, so a group may be only a fragment of its pathway.

reaction | equation | compartment | EC | gene rule | PMID
nicotinamide-D-ribonucleotide:diphosphate phospho-alpha-D-ribosyltransferase [cytosol] | Diphosphate + NMN => 5-Phospho-alpha-D-ribose 1-diphosphate + Nicotinamide | cytoplasm | 2.4.2.12 | - | -
N-Ribosylnicotinamide:orthophosphate ribosyltransferase [cytosol] | Phosphate + N Ribosylnicotinamide C11H15N2O5 <=> Nicotinamide + Alpha-D-Ribose 1-phosphate | cytoplasm | 2.4.2.1 | - | -
Nicotinate D-ribonucleoside:orthophosphate ribosyltransferase [cytosol] | H+ + Nicotinate + Alpha-D-Ribose 1-phosphate => Phosphate + Nicotinate D-ribonucleoside | cytoplasm | 2.4.2.1 | - | -
ribosylnicotinate kinase [cytosol] | ATP + Nicotinate D-ribonucleoside => ADP + Nicotinate D-ribonucleotide | cytoplasm | 2.7.1.22 | - | -
Nicotinate D-ribonucleotide phosphohydrolase [cytosol] | H2O + Nicotinate D-ribonucleotide => Phosphate + Nicotinate D-ribonucleoside | cytoplasm | 3.1.3.5 | - | -

Subsystem: NAD Metabolism